Biotin metabolism in Legionella longbeachae
Subsystem of 450.90 (emmamglass/PATHGENN), a genome-scale metabolic model of Legionella longbeachae. It holds 7 reactions and 11 genes.
The model file names no subsystems; reactions are grouped by the subsystem or pathway that their identifiers have in BiGG, VMH, KEGG or MetaCyc, so a group may be only a fragment of its pathway.
The model names genes by KEGG entries, such as llo:LLO_0564. These are probably homologs, not this organism's own genes.

reaction | equation | compartment | EC | gene rule | PMID
S-Adenosyl-L-Methionine:Malonyl-Coa O-Methyltransferase | S-Adenosyl-L-methionine + Malonyl-CoA <-> Malonyl-CoA methyl ester + S-Adenosyl-homocysteine | cytosol | 2.1.1.197 | llo:LLO_0564 or msq:BKP64_02015 | -
6-Carboxyhexanoyl-Coa:L-Alanine C-Carboxyhexanoyltransferase (Decarboxylating) | L-Alanine + Pimeloyl-CoA + H+ <-> 8-Amino-7-oxononanoate + CoA + CO2 | cytosol | 2.3.1.47 | plp:Ple7327_4588 or llo:LLO_1731 or llo:LLO_3178 | -
7,8-diaminonanoate transaminase | S-Adenosyl-L-methionine + 8-Amino-7-oxononanoate <-> 7-8-Diaminononanoate + S-Adenosyl-4-methylthio-2-oxobutanoate | cytosol | 2.6.1.62 | llo:LLO_1733 | -
7,8-Diaminononanoate:carbon-dioxide cyclo-ligase | ATP + CO2 + 7-8-Diaminononanoate -> Dethiobiotin + ADP + Phosphate + 3 H+ | cytosol | 6.3.3.3 | llo:LLO_1729 or sgl:SG1466 | -
Pimelyl-[Acyl-Carrier Protein] Methyl Ester Hydrolase | O-[S-(6-methoxycarbonylhexanoyl)pantetheine-4'-phosphoryl]-L-serine(1-) residue + H2O <-> 7-Hydroxy-7-oxoheptanoyl-[acyl-carrier protein] + Methanol | cytosol | 3.1.1.85 | gme:Gmet_0843 or llo:LLO_1730 | -
Biotin:CoA ligase (AMP-forming) | BIOT + ATP -> Biotinyl-5-AMP + PPi | cytosol | 6.2.1.11, 6.3.4.10, 6.3.4.11 | llo:LLO_2070 | -
Biotinyl-5'-AMP:apo-[carboxylase] ligase (AMP-forming) | Apo-[carboxylase] + Biotinyl-5-AMP <-> AMP + 2 H+ + Holo-[carboxylase] | cytosol | 6.3.4.10, 6.3.4.11, 6.3.4.15 | llo:LLO_2070 | -